Organism: Homo sapiens
Category: Metabolic

Summary:
A triglyceride (TG, triacylglycerol, TAG, or triacylglyceride) is an ester derived from glycerol and three fatty acids. Triglycerides are the main constituents of body fat in humans and other animals, as well as vegetable fat. They are also present in the blood to enable the bidirectional transference of adipose fat and blood glucose from the liver, and are a major component of human skin oils. (Wikipedia) De novo biosynthesis of triglycerides is also known as the phosphatidic acid pathway, and it is mainly associated with the liver and adipose tissue. All membrane-localized enzymes are coloured dark green in the image. First, dihydroxyacetone phosphate (or glycerone phosphate) from glycolysis is used by the cytosolic enzyme glycerol-3-phosphate dehydrogenase [NAD(+)] to synthesize sn-glycerol 3-phosphate. Second, the mitochondrial outer membrane enzyme glycerol-3-phosphate acyltransferase esterifies an acyl-group to the sn-1 position of sn-glycerol 3-phosphate to form 1-acyl-sn-glycerol 3-phosphate (lysophosphatidic acid or LPA). The next three steps are localized to the endoplasmic reticulum membrane. The enzyme 1-acyl-sn-glycerol-3-phosphate acyltransferase converts LPA into phosphatidic acid (1,2-diacyl-sn-glycerol 3-phosphate) by esterifying an acyl-group to the sn-2 position of the glycerol backbone. Next, magnesium-dependent phosphatidate phosphatase catalyzes the conversion of phosphatidic acid into diacylglycerol. Last, the enzyme diacylglycerol O-acyltransferase synthesizes triacylglycerol from diacylglycerol and a fatty acyl-CoA.

Proteins:
Glycerol-3-phosphate acyltransferase 1, mitochondrial (GPAM, Q9HCL2); Glycerol-3-phosphate dehydrogenase [NAD(+)], cytoplasmic (GPD1, P21695); 1-acyl-sn-glycerol-3-phosphate acyltransferase alpha (AGPAT1, Q99943); Diacylglycerol O-acyltransferase 1 (DGAT1, O75907); Phosphatidate phosphatase LPIN1 (LPIN1, Q14693)

Metabolites:
Adrenoyl-CoA; Coenzyme A; DG(22:0/22:4(7Z,10Z,13Z,16Z)/0:0); Dihydroxyacetone phosphate; Docosanoyl-CoA; Glycerol 3-phosphate; Hydrogen Ion; LPA(22:0/0:0); NAD; NADH; PA(22:0/22:4(7Z,10Z,13Z,16Z)); Phosphate; TG(22:0/22:4(7Z,10Z,13Z,16Z)/22:4(7Z,10Z,13Z,16Z)); Water

Reactions:
1. NADH + Dihydroxyacetone phosphate + Hydrogen Ion => NAD + Glycerol 3-phosphate; catalyst: Glycerol-3-phosphate dehydrogenase [NAD(+)], cytoplasmic (GPD1)
2. Docosanoyl-CoA + Glycerol 3-phosphate => Coenzyme A + LPA(22:0/0:0); catalyst: Glycerol-3-phosphate acyltransferase 1, mitochondrial (GPAM)
3. LPA(22:0/0:0) + Adrenoyl-CoA => Coenzyme A + PA(22:0/22:4(7Z,10Z,13Z,16Z)); catalyst: 1-acyl-sn-glycerol-3-phosphate acyltransferase alpha (AGPAT1)
4. Water + PA(22:0/22:4(7Z,10Z,13Z,16Z)) => DG(22:0/22:4(7Z,10Z,13Z,16Z)/0:0) + Phosphate; catalyst: Phosphatidate phosphatase LPIN1 (LPIN1)
5. DG(22:0/22:4(7Z,10Z,13Z,16Z)/0:0) + Adrenoyl-CoA => TG(22:0/22:4(7Z,10Z,13Z,16Z)/22:4(7Z,10Z,13Z,16Z)) + Coenzyme A; catalyst: Diacylglycerol O-acyltransferase 1 (DGAT1)

Linked pathways:
Glycolysis via Dihydroxyacetone phosphate

References:
PMID 18238778, PMID 21873652, PMID 16214399, PMID 8944226, PMID 24549054, PMID 7772607, PMID 14702039, PMID 17974005

Pathway: De Novo Triacylglycerol Biosynthesis TG(22:0/22:4(7Z,10Z,13Z,16Z)/22:4(7Z,10Z,13Z,16Z)) (SMP0019910, PW020785)